Caprolactam degradation in Acinetobacter beijerinckii CIP 110307
Subsystem of 1217648.3 (emmamglass/ProbioticsAndWomensHealth), a genome-scale metabolic model of Acinetobacter beijerinckii CIP 110307. It holds 6 reactions and 9 genes.
The model file names no subsystems; reactions are grouped by the subsystem or pathway that their identifiers have in BiGG, VMH, KEGG or MetaCyc, so a group may be only a fragment of its pathway.
Gene identifiers with a prefix, such as aci:ACIAD2339, appear to be sequence matches in KEGG and can belong to other species.

1. Cyclohexanone,Nadph:Oxygen Oxidoreductase (6-Hydroxylating 1,2-Lactonizing) (rxn01598_c), EC 1.14.13.22
   Cyclohexanone + NADPH + O2 + H+ -> 2-Oxepanone + H2O + NADP  (cytosol)
   Genes: aci:ACIAD2339

2. epsilon-Caprolactone lactonohydrolase (rxn02663_c), EC 3.1.1.-, 3.1.1.17
   2-Oxepanone + H2O -> 6-Hydroxyhexanoate + H+  (cytosol)
   Genes: kphy:AOZ06_24390 or att:AMQ28_08560 or lmoi:VV02_16325 or lmoi:VV02_08280

3. rxn04472 (rxn04472_c), EC 1.14.13.22
   2-Hydroxycyclohexan-1-one + NADPH + O2 + H+ -> 1-Oxa-2-oxo-3-hydroxycycloheptane + H2O + NADP  (cytosol)
   Genes: aci:ACIAD2339

4. cyclohexanol:NAD+ oxidoreductase (rxn01597_c), EC 1.1.1.245, 1.1.1.90
   Cyclohexanone + NADH + H+ <-> Hexalin + NAD  (cytosol)
   Genes: paby:Ga0080574_TMP217

5. rxn04754 (rxn04754_c), EC 1.14.15.-
   Cyclohexane + NADH + O2 + H+ -> H2O + NAD + Hexalin  (cytosol)
   Genes: ads:FPL17_06025 or acal:BUM88_05740

6. N-cyclohexylformamide hydro-lyase (rxn04023_c), EC 4.2.1.103
   N-Cyclohexylformamide + H+ <-> Cyclohexyl isocyanide + H2O  (cytosol)
   Genes: afi:Acife_1491